Miscellaneous in Enterococcus faecium EnGen0316
Subsystem of AGORA2 Enterococcus faecium EnGen0316, a genome-scale metabolic model of Enterococcus faecium EnGen0316, version 2.01. It holds 12 reactions and 26 genes.

1. Amide hydrolase (AMDH)
   Amide + Water <-> R total + Ammonium  (cytosol)
   Genes: UKG_RS13830 or (WP_002303934.1 or UKG_RS14620 or bsh [WP_002301623.1] or UKG_RS14985)

2. D-Glyceraldehyde 3-phosphate phosphatase (GLYALDPP)
   L-arginine + Glyceraldehyde 3-phosphate <-> proton + L-N2-(2-Carboxyethyl)arginine + hydrogenphosphate  (cytosol)
   Genes: UKG_RS07330 or E6A31_RS03120 [WP_002294056.1] or WP_002289003.1 or UKG_RS13925

3. Carboxylic Acid Dissociation (H2CO3D), EC 4.2.1.1
   Carbon dioxide + Water <-> proton + Bicarbonate  (cytosol)
   Genes: WP_002288887.1

4. Peptidylproline Cis-Trans-Isomerase (HMR_9492), EC 5.2.1.8
   Peptidylproline-(Omega=0) <-> Peptidylproline-(Omega=180)  (cytosol)
   Genes: WP_002322470.1_B or WP_002322470.1_A

5. alcohol:NAD+ oxidoreductase (OHNADOR)
   2-Hydroxymethylnaphthalene + Nicotinamide adenine dinucleotide <-> 2-Naphthaldehyde + proton + Nicotinamide adenine dinucleotide - reduced  (cytosol)
   Genes: UKG_RS04975 or WP_002303106.1 or E6A31_RS07065 [WP_002321677.1] or E6A31_RS00955 [WP_002294206.1] or WP_002287572.1 or E6A31_RS02965 [WP_002287048.1] or UKG_RS12605 or E6A31_RS13330 [WP_002288131.1]

6. alcohol:NAD+ oxidoreductase (OHOR)
   1-Hydroxymethylnaphthalene + Nicotinamide adenine dinucleotide <-> 1-Naphthaldehyde + proton + Nicotinamide adenine dinucleotide - reduced  (cytosol)
   Genes: E6A31_RS13330 [WP_002288131.1] or E6A31_RS02965 [WP_002287048.1] or UKG_RS12605 or E6A31_RS00955 [WP_002294206.1] or WP_002287572.1 or E6A31_RS07065 [WP_002321677.1] or WP_002303106.1 or UKG_RS04975

7. primary_alcohol:NAD+ oxidoreductase (POHNADOR)
   Primary alcohol + Nicotinamide adenine dinucleotide <-> Aldehyde + proton + Nicotinamide adenine dinucleotide - reduced  (cytosol)
   Genes: E6A31_RS13330 [WP_002288131.1] or UKG_RS12605 or E6A31_RS02965 [WP_002287048.1] or WP_002287572.1 or E6A31_RS00955 [WP_002294206.1] or E6A31_RS07065 [WP_002321677.1] or WP_002303106.1 or UKG_RS04975

8. [Acetyl-CoA carboxylase] phosphate phosphohydrolase (PPH)
   [Acetyl-CoA carboxylase] phosphate + Water <-> [Acetyl-CoA carboxylase] + proton + hydrogenphosphate  (cytosol)
   Genes: WP_002294249.1

9. Peroxidase (Multiple Substrates) (PRDX), EC 1.11.1.21, 1.11.1.6, 1.11.1.7
   Hydrogen peroxide + methanol -> formaldehyde + 2 Water  (cytosol)
   Genes: UKG_RS06440

10. Secondary_alcohol:NAD+ oxidoreductase (SOHOR)
   Secondary alcohol + Nicotinamide adenine dinucleotide <-> proton + Ketone + Nicotinamide adenine dinucleotide - reduced  (cytosol)
   Genes: WP_002287572.1 or E6A31_RS00955 [WP_002294206.1] or E6A31_RS07065 [WP_002321677.1] or WP_002303106.1 or UKG_RS04975 or E6A31_RS13330 [WP_002288131.1] or UKG_RS12605 or E6A31_RS02965 [WP_002287048.1]

11. CTP:D-Tagatose 6-Phosphate 1-Phosphotransferase (r0610)
   D-tagatofuranose 6-phosphate(2-) + CTP <-> D-tagatofuranose 1,6-bisphosphate(4-) + CDP + proton  (cytosol)
   Genes: E6A31_RS02690 [WP_002293834.1] or UKG_RS05045 or UKG_RS06895 or UKG_RS06155

12. ITP:D-Tagatose 6-Phosphate 1-Phosphotransferase (r0611)
   D-tagatofuranose 6-phosphate(2-) + ITP(3-) <-> D-tagatofuranose 1,6-bisphosphate(4-) + proton + IDP(3-)  (cytosol)
   Genes: UKG_RS06155 or UKG_RS06895 or E6A31_RS02690 [WP_002293834.1] or UKG_RS05045